Phosphatidylethanolamine Biosynthesis PE(20:5(5Z,8Z,11Z,14Z,17Z)/18:2(9Z,12Z)) (SMP0015614, PW016486)

Organism: Homo sapiens
Category: Metabolic

Reactions and transport
1. Ethanolamine + Adenosine triphosphate => Adenosine diphosphate + Hydrogen Ion + O-Phosphoethanolamine; catalysed by Choline kinase alpha (CHKA); EC 2.7.1.82
2. Cytidine triphosphate + O-Phosphoethanolamine => CDP-Ethanolamine + Pyrophosphate; catalysed by Ethanolamine-phosphate cytidylyltransferase (PCYT2); EC 2.7.7.14
3. CDP-Ethanolamine + DG(20:5(5Z,8Z,11Z,14Z,17Z)/18:2(9Z,12Z)/0:0) => Cytidine monophosphate + PE(20:5(5Z,8Z,11Z,14Z,17Z)/18:2(9Z,12Z)); catalysed by Choline/ethanolaminephosphotransferase 1 (CEPT1)
4. L-Serine + PC(20:5(5Z,8Z,11Z,14Z,17Z)/18:2(9Z,12Z)) => PS(20:5(5Z,8Z,11Z,14Z,17Z)/18:2(9Z,12Z)) + Choline; catalysed by Phosphatidylserine synthase 1 (PTDSS1); EC 2.7.8.-
5. PS(20:5(5Z,8Z,11Z,14Z,17Z)/18:2(9Z,12Z)) => Carbon dioxide + PE(20:5(5Z,8Z,11Z,14Z,17Z)/18:2(9Z,12Z)); catalysed by Phosphatidylserine decarboxylase proenzyme (PISD)

Linked pathways
Phosphatidylcholine Biosynthesis via PC(20:5(5Z,8Z,11Z,14Z,17Z)/18:2(9Z,12Z))

Proteins
Phosphatidylserine synthase 1 (PTDSS1, P48651); Phosphatidylserine decarboxylase proenzyme (PISD, Q9UG56); Ethanolamine-phosphate cytidylyltransferase (PCYT2, Q99447); Choline/ethanolaminephosphotransferase 1 (CEPT1, Q9Y6K0); Choline kinase alpha (CHKA, P35790)

Metabolites
Adenosine diphosphate; Adenosine triphosphate; CDP-Ethanolamine; Carbon dioxide; Choline; Cytidine monophosphate; Cytidine triphosphate; DG(20:5(5Z,8Z,11Z,14Z,17Z)/18:2(9Z,12Z)/0:0); Ethanolamine; Hydrogen Ion; L-Serine; O-Phosphoethanolamine; PC(20:5(5Z,8Z,11Z,14Z,17Z)/18:2(9Z,12Z)); PE(20:5(5Z,8Z,11Z,14Z,17Z)/18:2(9Z,12Z)); PS(20:5(5Z,8Z,11Z,14Z,17Z)/18:2(9Z,12Z)); Pyrophosphate

Summary
Phosphatidylethanolamines (PE) are a class of phospholipids that incorporate a phosphoric acid headgroup into a diacylglycerol backbone. They are the second most abundant phospholipid in eukaryotic cell membranes, and contrary to phosphatidylcholine, it is concentrated with phosphatidylserine in the cell membrane's inner leaflet. In Homo sapiens, there exist two phosphatidylethanolamine biosynthesis pathways. In the visualization, all enzymes that are dark green in colour are membrane-localized. The first pathway synthesizes phosphatidylethanolamine from ethanolamine via the Kennedy pathway. First, the cytosol-localized enzyme choline/ethanolamine kinase catalyzes the conversion of choline into phosphocholine. Second, choline-phosphate cytidylyltransferase, localized to the endoplasmic reticulum membrane, catalyzes the conversion of phosphocholine to CDP-choline. Last, choline/ethanolaminephosphotransferase catalyzes phosphatidylcholine biosynthesis from CDP-choline. It requires either magnesium or manganese ions as cofactors. Phosphatidylethanolamine is also synthesized from phosphatidylserine at the mitochondrial inner membrane by phosphatidylserine decarboxylase. Phosphatidylserine, itself, is synthesized using a base-exchange reaction with phosphatidylcholine. This reaction is catalyzed by phosphatidylserine synthase which is located in the endoplasmic reticulum membrane.

References
PMID 22791820, PMID 10893425, PMID 19915674, PMID 1618328, PMID 16554811, PMID 15489334, PMID 9083101, PMID 14702039